Path2Models BMID000000141341: Lysine biosynthesis
Organism: Bordetella parapertussis (strain 12822 / ATCC BAA-587 / NCTC 13253)
16 reactions and 32 genes.
The model assigns no subsystems; reactions are grouped by the KEGG pathway of their KEGG reaction, so a group may be only a fragment of its pathway. Arrows are two-way because the pipeline did not curate directions.

1. ATP:L-aspartate 4-phosphotransferase, EC 2.7.2.4
   ATP + L-aspartate(1-) <=> 4-phosphonato-L-aspartic acid(2-) + ADP  (intracellular)
   Genes: BPP2287 or MetaCyc_BPP2287_MONOMER

2. L-Aspartate-4-semialdehyde:NADP+ oxidoreductase (phosphorylating), EC 1.2.1.11
   H(+) + 4-phosphonato-L-aspartic acid(2-) + NADPH <=> L-aspartate 4-semialdehyde + NADP(+) + phosphate  (intracellular)
   Genes: BPP1945 or MetaCyc_BPP1945_MONOMER

3. L-Homoserine:NAD+ oxidoreductase, EC 1.1.1.3
   H(+) + NADH(2-) + L-aspartate 4-semialdehyde <=> L-homoserine zwitterion + NAD(+)  (intracellular)
   Genes: BPP2479

4. L-homoserine:NADP+ oxidoreductase, EC 1.1.1.3
   H(+) + L-aspartate 4-semialdehyde + NADPH <=> L-homoserine zwitterion + NADP(+)  (intracellular)
   Genes: BPP2479 or MetaCyc_BPP2479_MONOMER

5. 2,3,4,5-Tetrahydrodipicolinate:NADP+ oxidoreductase, EC 1.3.1.26
   H(+) + NADPH + (S)-2,3-dihydrodipicolinate <=> (S)-2,3,4,5-tetrahydrodipicolinate(2-) + NADP(+)  (intracellular)
   Genes: BPP3496 or MetaCyc_BPP3496_MONOMER

6. 2,3,4,5-Tetrahydrodipicolinate:NAD+ oxidoreductase, EC 1.3.1.26
   H(+) + NADH(2-) + (S)-2,3-dihydrodipicolinate <=> (S)-2,3,4,5-tetrahydrodipicolinate(2-) + NAD(+)  (intracellular)
   Genes: BPP3496

7. Succinyl-CoA:2,3,4,5-tetrahydropyridine-2,6-dicarboxylate N-succinyltransferase, EC 2.3.1.117
   H2O + (S)-2,3,4,5-tetrahydrodipicolinate(2-) + succinyl-CoA(5-) <=> CoA + L-2-succinylamino-6-oxoheptanedioate(3-)  (intracellular)
   Genes: BPP1995

8. N-Succinyl-L-2,6-diaminoheptanedioate:2-oxoglutarate amino-transferase, EC 2.6.1.17
   L-2-succinylamino-6-oxoheptanedioate(3-) + L-glutamate <=> N-(3-carboxylatopropionyl)-LL-2,6-diaminopimelate(2-) + 2-oxoglutarate  (intracellular)
   Genes: BPP1996 or BPP4365 or MetaCyc_BPP1996_MONOMER or MetaCyc_BPP2478_MONOMER

9. L-2-aminoadipate:2-oxoglutarate aminotransferase, EC 2.6.1.39
   2-oxoglutarate + L-2-aminoadipate <=> 2-oxoadipate(2-) + L-glutamate  (intracellular)
   Genes: BPP0101

10. N-Succinyl-LL-2,6-diaminoheptanedioate amidohydrolase, EC 3.5.1.18
   succinate(2-) + (2S,6S)-2,6-diaminopimelic acid dizwitterion <=> N-(3-carboxylatopropionyl)-LL-2,6-diaminopimelate(2-) + H2O  (intracellular)
   Genes: BPP1994 or MetaCyc_BPP1994_MONOMER

11. L-aspartate-4-semialdehyde hydro-lyase [adding pyruvate and cyclizing; (2S,4S)-4-hydroxy-2,3,4,5-tetrahydrodipicolinate-forming], EC 4.3.3.-, 4.3.3.7
   pyruvate + L-aspartate 4-semialdehyde <=> H(+) + H2O + (4S)-4-hydroxy-2,3,4,5-tetrahydro-(2S)-dipicolinate  (intracellular)
   Genes: BPP0103 or BPP0679 or BPP2260 or MetaCyc_BPP3108_MONOMER or MetaCyc_BPP0103_MONOMER or MetaCyc_BPP2260_MONOMER or MetaCyc_BPP0679_MONOMER

12. UDP-N-acetylmuramoyl-L-alanyl-D-glutamyl-meso-2,6-diaminoheptanedioate:D-alanyl-D-alanine ligase(ADP-forming), EC 6.3.2.10, 6.3.2.15
   H(+) + UDP-N-acetylmuramoyl-L-alanyl-D-glutamyl-6-carboxy-L-lysyl-D-alanyl-D-alanine + ADP + phosphate <=> UDP-N-acetylmuramoyl-L-alanyl-D-gamma-glutamyl-meso-2,6-diaminoheptanedioate(4-) + ATP + D-alanyl-D-alanine  (intracellular)
   Genes: BPP3756 or MetaCyc_BPP3756_MONOMER

13. UDP-N-acetylmuramoyl-L-alanyl-D-glutamate:(L)-meso-2,6-diaminoheptanedioate gamma-ligase (ADP-forming), EC 6.3.2.13
   H(+) + UDP-N-acetylmuramoyl-L-alanyl-D-gamma-glutamyl-meso-2,6-diaminoheptanedioate(4-) + ADP + phosphate <=> ATP + meso-2,6-diaminopimelic acid dizwitterion + UDP-N-acetylmuramoyl-L-alanyl-D-glutamate(4-)  (intracellular)
   Genes: BPP3756 or MetaCyc_BPP3756_MONOMER

14. LL-2,6-Diaminoheptanedioate 2-epimerase, EC 5.1.1.7
   (2S,6S)-2,6-diaminopimelic acid dizwitterion <=> meso-2,6-diaminopimelic acid dizwitterion  (intracellular)
   Genes: BPP0189 or MetaCyc_BPP0189_MONOMER

15. meso-2,6-diaminoheptanedioate carboxy-lyase (L-lysine-forming), EC 4.1.1.20
   H(+) + meso-2,6-diaminopimelic acid dizwitterion <=> CO(2) + L-lysinium(1+)  (intracellular)
   Genes: BPP0068 or MetaCyc_BPP0068_MONOMER

16. 2-Hydroxybutane-1,2,4-tricarboxylate hydro-lyase, EC 4.2.1.114, 4.2.1.36, 4.2.1.79
   H2O + but-1-ene-1,2,4-tricarboxylate <=> (2R)-homocitrate  (intracellular)
   Genes: BPP1126 or BPP2394 or BPP3235